One subsystem of iCN718 strain model 470.1867, a genome-scale metabolic model of Acinetobacter baumannii strain 470.1867: 18 reactions and 28 genes.

- ATP C10H12N5O13P3 + 5-Phospho-alpha-D-ribose 1-diphosphate → Diphosphate + 1-(5-Phosphoribosyl)-ATP in the cytosol. ATP phosphoribosyltransferase (EC 2.4.2.17), encoded by ABAYE2593 or ABAYE3132.
- H2O + 1-(5-Phosphoribosyl)-ATP → H+ + Diphosphate + 1-(5-Phosphoribosyl)-AMP in the cytosol. Phosphoribosyl-ATP pyrophosphatase (EC 3.6.1.31), encoded by ABAYE3428.
- H2O + 1-(5-Phosphoribosyl)-AMP → 1-(5-Phosphoribosyl)-5-[(5-phosphoribosylamino)methylideneamino]imidazole-4-carboxamide in the cytosol. Phosphoribosyl-AMP cyclohydrolase (EC 3.5.4.19), encoded by ABAYE3428.
- 1-(5-Phosphoribosyl)-5-[(5-phosphoribosylamino)methylideneamino]imidazole-4-carboxamide → 5-[(5-phospho-1-deoxyribulos-1-ylamino)methylideneamino]-1-(5-phosphoribosyl)imidazole-4-carboxamide in the cytosol. 1-(5-phosphoribosyl)-5-[(5-phosphoribosylamino)methylideneamino)imidazole-4-carboxamide isomerase (EC 5.3.1.16), encoded by ABAYE0250.
- L-Glutamine + 5-[(5-phospho-1-deoxyribulos-1-ylamino)methylideneamino]-1-(5-phosphoribosyl)imidazole-4-carboxamide → 5-Amino-1-(5-Phospho-D-ribosyl)imidazole-4-carboxamide + D-erythro-1-(Imidazol-4-yl)glycerol 3-phosphate + L-Glutamate + H+ in the cytosol. Imidazole-glycerol-3-phosphate synthase (EC 2.4.2.-, 4.1.3.-, 4.3.2.), encoded by ABAYE0243 or ABAYE0253.
- D-erythro-1-(Imidazol-4-yl)glycerol 3-phosphate → H2O + 3-(Imidazol-4-yl)-2-oxopropyl phosphate in the cytosol. Imidazoleglycerol-phosphate dehydratase (EC 4.2.1.19), encoded by ABAYE0254.
- L-Glutamate + 3-(Imidazol-4-yl)-2-oxopropyl phosphate → 2-Oxoglutarate + L-Histidinol phosphate in the cytosol. Histidinol-phosphate transaminase (EC 2.6.1.9), encoded by ABAYE3130.
- H2O + L-Histidinol phosphate → L-Histidinol + Phosphate in the cytosol. Histidinol-phosphatase (EC 3.1.3.15), no gene assigned.
- H2O + L-Histidinol + 2 NAD+ → 3 H+ + L-Histidine + 2 NADH in the cytosol. Histidinol dehydrogenase (EC 1.1.1.23), encoded by ABAYE3131.
- S-Adenosyl-L-methionine + L-Histidine → N pai Methyl L histidine C7H11N3O2 + S-Adenosyl-L-homocysteine + H+ in the cytosol. HnRNP arginine N methyltransferase (EC 2.1.1.-), encoded by ABAYE0624 or ABAYE2481 or ABAYE2566 or ABAYE2771 or ABAYE2871.
- ATP C10H12N5O13P3 + L-Histidine + TRNA(His) → AMP C10H12N5O7P + L-Histidyl-tRNA(His) + Diphosphate in the cytosol. Histidyl-tRNA synthetase (EC 6.1.1.21), encoded by ABAYE3262.
- L-Histidine → Ammonium + Urocanate in the cytosol. Histidase r (EC 4.3.1.3), encoded by ABAYE0076.
- H2O + Urocanate → 4-Imidazolone-5-propanoate in the cytosol. Urocanase (EC 4.2.1.49), encoded by ABAYE0075.
- 4-Imidazolone-5-propanoate + H2O → N-Formimidoyl-L-glutamate + H+ in the cytosol. Imidazolonepropionase (EC 3.5.2, 3.5.2.7), encoded by ABAYE0078.
- N-Formimidoyl-L-glutamate + H2O + H+ → Formamide + L-Glutamate in the cytosol. Formimidoylglutamase (EC 3.5.3.8), encoded by ABAYE0079.
- 2 H+ + L-Histidine ⇌ CO2 + Histamine extracellular in the cytosol. Histidine decarboxylase (EC 4.1.1.22, 4.1.1.28), encoded by ABAYE1098.
- H2O + Imidazole-4-acetaldehyde + NAD+ → 2 H+ + Imidazole-4-acetate + NADH in the cytosol. Imidazole acetaldeyde dehydrogenase (EC 1.2.1.3), encoded by ABAYE1028 or ABAYE1460 or ABAYE2333 or ABAYE2837.
- 2 Hydantoin-propionate ⇌ 2 Imidazole-4-acetate + O2 in the cytosol. FBFMO, encoded by ABAYE0129 or ABAYE0435 or ABAYE2606 or ABAYE2614.

Subsystem: Histidine metabolism